One subsystem of B_wexlerae (DriesClose/Validation-PaRMMoSaHN), a genome-scale metabolic model of an organism or community that the file does not name: 4 reactions and 2 genes.

1. (R)-4'-Phosphopantothenate:L-cysteine ligase, EC 6.3.2.5
   CTP + L-Cysteine + 4-phosphopantothenate -> PPi + 2 H+ + CMP + (R)-4'-Phosphopantothenoyl-L-cysteine  (cytosol)
   Genes: KMAKEL_00765

2. N-[(R)-4'-Phosphopantothenoyl]-L-cysteine carboxy-lyase, EC 4.1.1.36
   H+ + (R)-4'-Phosphopantothenoyl-L-cysteine -> CO2 + Phosphopantetheine  (cytosol)
   Genes: KMAKEL_00765

3. ATP:pantetheine-4'-phosphate adenylyltransferase, EC 2.7.7.3
   ATP + Phosphopantetheine <-> PPi + Dephospho-CoA  (cytosol)
   Genes: KMAKEL_20705

4. (R)-4'-Phosphopantothenate:L-cysteine ligase, EC 6.3.2.5
   ATP + L-Cysteine + 4-phosphopantothenate -> PPi + 2 H+ + AMP + (R)-4'-Phosphopantothenoyl-L-cysteine  (cytosol)
   Genes: KMAKEL_00765

Genes: KMAKEL_20705, KMAKEL_00765

Subsystem: coenzyme A biosynthesis I (prokaryotic)